Cardiolipin Biosynthesis CL(i-12:0/18:0/21:0/i-22:0) (SMP0320299)

Organism: Mus musculus
Category: Metabolite Pathway / Metabolic

Description:
Cardiolipin (CL) is an important component of the inner mitochondrial membrane where it constitutes about 20% of the total lipid composition. It is essential for the optimal function of numerous enzymes that are involved in mitochondrial energy metabolism (Wikipedia). Cardiolipin biosynthesis occurs mainly in the mitochondria, but there also exists an alternative synthesis route for CDP-diacylglycerol that takes place in the endoplasmic reticulum. This second route may supplement this pathway. All membrane-localized enzymes are coloured dark green in the image. First, dihydroxyacetone phosphate (or glycerone phosphate) from glycolysis is used by the cytosolic enzyme glycerol-3-phosphate dehydrogenase [NAD(+)] to synthesize sn-glycerol 3-phosphate. Second, the mitochondrial outer membrane enzyme glycerol-3-phosphate acyltransferase esterifies an acyl-group to the sn-1 position of sn-glycerol 3-phosphate to form 1-acyl-sn-glycerol 3-phosphate (lysophosphatidic acid or LPA). Third, the enzyme 1-acyl-sn-glycerol-3-phosphate acyltransferase converts LPA into phosphatidic acid (PA or 1,2-diacyl-sn-glycerol 3-phosphate) by esterifying an acyl-group to the sn-2 position of the glycerol backbone. PA is then transferred to the inner mitochondrial membrane to continue cardiolipin synthesis. Fourth, magnesium-dependent phosphatidate cytidylyltransferase catalyzes the conversion of PA into CDP-diacylglycerol. Fifth, CDP-diacylglycerol--glycerol-3-phosphate 3-phosphatidyltransferase synthesizes phosphatidylglycerophosphate (PGP). Sixth, phosphatidylglycerophosphatase and protein-tyrosine phosphatase dephosphorylates PGP to form phosphatidylglycerol (PG). Last, cardiolipin synthase catalyzes the synthesis of cardiolipin by transferring a phosphatidyl group from a second CDP-diacylglycerol to PG. It requires a divalent metal cation cofactor.

Reactions among these elements:
1. Dihydroxyacetone phosphate + NADH => Glycerol 3-phosphate + NAD; enzyme: Glycerol-3-phosphate dehydrogenase [NAD(+)], cytoplasmic (Gpd1)
2. Isododecanoyl-CoA + Glycerol 3-phosphate => Coenzyme A + LysoPA(i-12:0/0:0); enzyme: Glycerol-3-phosphate acyltransferase

Proteins:
Glycerol-3-phosphate dehydrogenase [NAD(+)], cytoplasmic (Gpd1, P13707); Glycerol-3-phosphate dehydrogenase [NAD(+)], cytoplasmic (Gpd1, Q5DTS5); 1-Acyl-sn-glycerol-3-phosphate acyltransferase epsilon (Agpat5, Q9D1E8); 1-acyl-sn-glycerol-3-phosphate acyltransferase epsilon (Agpat5, Q8CGN6); Phosphatidate cytidylyltransferase 2 (Cds2, Q99L43); Phosphatidate cytidylyltransferase 2 (Cds2, Q6NSU1); CDP-diacylglycerol--glycerol-3-phosphate 3-phosphatidyltransferase, mitochondrial (Pgs1, Q8BHF7); CDP-diacylglycerol--glycerol-3-phosphate 3-phosphatidyltransferase, mitochondrial (Pgs1, Q8R4R7); Phosphatidylglycerophosphatase and protein-tyrosine phosphatase 1 (Ptpmt1, Q66GT5); Phosphatidylglycerophosphatase and protein-tyrosine phosphatase 1 (Ptpmt1, Q9D622); Glycerol-3-phosphate acyltransferase; Cardiolipin synthase

Genes in the diagram:
Gpam, Crls1

Metabolites:
Coenzyme A; Cytidine monophosphate; Cytidine triphosphate; Dihydroxyacetone phosphate; Glycerol 3-phosphate; Hydrogen Ion; Isododecanoyl-CoA; LysoPA(i-12:0/0:0); NAD; NADH; PG(16:0/16:0); Phosphate; Pyrophosphate; Stearoyl-CoA; Water

References:
PMID 3027100, PMID 3755721, PMID 3015943, PMID 1721057, PMID 16682971, PMID 16141072